# Cardiolipin Biosynthesis CL(a-13:0/i-22:0/a-13:0/18:2(9Z,11Z))[rac] (SMP0487547)

Organism: Homo sapiens
Category: Metabolite Pathway / Metabolic

## Reactions among these elements
1. Dihydroxyacetone phosphate + NADH => Glycerol 3-phosphate + NAD; enzyme: Glycerol-3-phosphate dehydrogenase [NAD(+)], cytoplasmic (GPD1)
2. Anteisotridecanoyl-CoA + Glycerol 3-phosphate => Coenzyme A + LysoPA(a-13:0/0:0); enzyme: Glycerol-3-phosphate acyltransferase (GPAM)
3. LysoPA(a-13:0/0:0) + Isodocosanoyl-CoA => PA(a-13:0/i-22:0) + Coenzyme A; enzyme: 1-Acyl-sn-glycerol-3-phosphate acyltransferase epsilon (AGPAT5)
4. Cytidine triphosphate + PA(a-13:0/i-22:0) => Pyrophosphate + CDP-DG(a-13:0/i-22:0); enzyme: Phosphatidate cytidylyltransferase 2 (CDS2)
5. CDP-DG(a-13:0/i-22:0) + Glycerol 3-phosphate => PGP(a-13:0/i-22:0) + Cytidine monophosphate; enzyme: CDP-diacylglycerol--glycerol-3-phosphate 3-phosphatidyltransferase, mitochondrial (PGS1)

## Proteins
Glycerol-3-phosphate dehydrogenase [NAD(+)], cytoplasmic (GPD1, P21695); 1-Acyl-sn-glycerol-3-phosphate acyltransferase epsilon (AGPAT5, Q9NUQ2); Phosphatidate cytidylyltransferase 2 (CDS2, O95674); CDP-diacylglycerol--glycerol-3-phosphate 3-phosphatidyltransferase, mitochondrial (PGS1, Q32NB8); Phosphatidylglycerophosphatase and protein-tyrosine phosphatase 1 (PTPMT1, Q8WUK0); Cardiolipin synthase (CRLS1, Q9UJA2); Glycerol-3-phosphate acyltransferase

## Genes in the diagram
GPAM

## Metabolites
Anteisotridecanoyl-CoA; CDP-DG(a-13:0/18:2(9Z,11Z)); CDP-DG(a-13:0/i-22:0); Coenzyme A; Cytidine monophosphate; Cytidine triphosphate; Dihydroxyacetone phosphate; Glycerol 3-phosphate; Hydrogen Ion; Isodocosanoyl-CoA; LysoPA(a-13:0/0:0); NAD; NADH; PA(a-13:0/i-22:0); PG(16:0/16:0); PGP(a-13:0/i-22:0); Phosphate; Pyrophosphate; Water

## Summary
Cardiolipin (CL) is an important component of the inner mitochondrial membrane where it constitutes about 20% of the total lipid composition. It is essential for the optimal function of numerous enzymes that are involved in mitochondrial energy metabolism (Wikipedia). Cardiolipin biosynthesis occurs mainly in the mitochondria, but there also exists an alternative synthesis route for CDP-diacylglycerol that takes place in the endoplasmic reticulum. This second route may supplement this pathway. All membrane-localized enzymes are coloured dark green in the image. First, dihydroxyacetone phosphate (or glycerone phosphate) from glycolysis is used by the cytosolic enzyme glycerol-3-phosphate dehydrogenase [NAD(+)] to synthesize sn-glycerol 3-phosphate. Second, the mitochondrial outer membrane enzyme glycerol-3-phosphate acyltransferase esterifies an acyl-group to the sn-1 position of sn-glycerol 3-phosphate to form 1-acyl-sn-glycerol 3-phosphate (lysophosphatidic acid or LPA). Third, the enzyme 1-acyl-sn-glycerol-3-phosphate acyltransferase converts LPA into phosphatidic acid (PA or 1,2-diacyl-sn-glycerol 3-phosphate) by esterifying an acyl-group to the sn-2 position of the glycerol backbone. PA is then transferred to the inner mitochondrial membrane to continue cardiolipin synthesis. Fourth, magnesium-dependent phosphatidate cytidylyltransferase catalyzes the conversion of PA into CDP-diacylglycerol. Fifth, CDP-diacylglycerol--glycerol-3-phosphate 3-phosphatidyltransferase synthesizes phosphatidylglycerophosphate (PGP). Sixth, phosphatidylglycerophosphatase and protein-tyrosine phosphatase dephosphorylates PGP to form phosphatidylglycerol (PG). Last, cardiolipin synthase catalyzes the synthesis of cardiolipin by transferring a phosphatidyl group from a second CDP-diacylglycerol to PG. It requires a divalent metal cation cofactor.

## References
PMID 16678169, PMID 21173190, PMID 22409430, PMID 18238778, PMID 24549054, PMID 7772607, PMID 14702039, PMID 17974005